102897.3_CoreModel (segrelab/GEM-utilities): Transport, extracellular
Organism: Parafrankia sp. EUN1f
5 reactions and 9 genes.
The model file names no subsystems; reactions are grouped by the subsystem or pathway that their identifiers have in BiGG, VMH, KEGG or MetaCyc, so a group may be only a fragment of its pathway.

reaction | equation | compartment | EC | gene rule | PMID
nitrite transport in via proton symport, reversible | H+ [extracellular space] + Nitrite [extracellular space] <-> H+ [cytosol] + Nitrite [cytosol] | several | - | fig|102897.3.peg.1330 or (fig|102897.3.peg.1331 and fig|102897.3.peg.1332) or fig|102897.3.peg.1322 or (fig|102897.3.peg.1331 and fig|102897.3.peg.1322 and fig|102897.3.peg.1323 and fig|102897.3.peg.1332) | -
H2Ot5 | H2O [extracellular space] <-> H2O [cytosol] | several | - | - | -
Proton sodium antiport | H+ [cytosol] + Na+ [extracellular space] <-> H+ [extracellular space] + Na+ [cytosol] | several | - | (fig|102897.3.peg.3739 and fig|102897.3.peg.5128) or (fig|102897.3.peg.6318 and fig|102897.3.peg.699) or (fig|102897.3.peg.6318 and fig|102897.3.peg.699) | -
propionate transport via diffusion | Propionate [cytosol] <-> Propionate [extracellular space] | several | - | - | -
glucose transport (uniport) | D-Glucose [cytosol] <-> D-Glucose [extracellular space] | several | - | - | -